One carbon pool by folate in Shewanella baltica
Subsystem of Shewanella_baltica_S5_bc05__testmultiplegenomes_RAST_fbamodel_SEED_model (TheMEMOLab/SalmonMicrobialGenomeAtlas_SMGA), a genome-scale metabolic model of Shewanella baltica. It holds 9 reactions and 8 genes.
The model file names no subsystems; reactions are grouped by the subsystem or pathway that their identifiers have in BiGG, VMH, KEGG or MetaCyc, so a group may be only a fragment of its pathway.

1. 5-methyltetrahydrofolate:NADP+ oxidoreductase (rxn00910_c0), EC 1.5.1.20
   NADP + 5-Methyltetrahydrofolate <=> NADPH + H+ + 5-10-Methylenetetrahydrofolate  (cytosol_0)
   Genes: Shewanella_baltica_S5_bc05__testmultiplegenomes.RAST.CDS.4069

2. 5,10-methylenetetrahydrofolate:NADP+ oxidoreductase (rxn00907_c0), EC 1.5.1.5
   NADP + 5-10-Methylenetetrahydrofolate <=> NADPH + 5-10-Methenyltetrahydrofolate  (cytosol_0)
   Genes: Shewanella_baltica_S5_bc05__testmultiplegenomes.RAST.CDS.1631

3. 5,10-Methenyltetrahydrofolate 5-hydrolase(decyclizing) (rxn01211_c0), EC 3.5.4.9
   H2O + 5-10-Methenyltetrahydrofolate <=> H+ + 10-Formyltetrahydrofolate  (cytosol_0)
   Genes: Shewanella_baltica_S5_bc05__testmultiplegenomes.RAST.CDS.1631

4. rxn03005 (rxn03005_c0), EC 2.1.2.2
   2 H+ + Tetrahydrofolate + N-Formyl-GAR <=> H2O + 5-10-Methenyltetrahydrofolate + GAR  (cytosol_0)
   Genes: Shewanella_baltica_S5_bc05__testmultiplegenomes.RAST.CDS.1834

5. S Aminomethyldihydrolipoylprotein 6S tetrahydrofolate aminomethyltransferase ammonia forming (rxn01652_c0), EC 2.1.2.10
   H2O + 5-10-Methenyltetrahydrofolate <=> H+ + 5-Formyltetrahydrofolate  (cytosol_0)
   Genes: Shewanella_baltica_S5_bc05__testmultiplegenomes.RAST.CDS.1153

6. 5-Formyltetrahydrofolate cyclo-ligase (ADP-forming) (rxn01653_c0), EC 6.3.3.2
   ATP + 5-Formyltetrahydrofolate => ADP + Phosphate + 5-10-Methenyltetrahydrofolate  (cytosol_0)
   Genes: Shewanella_baltica_S5_bc05__testmultiplegenomes.RAST.CDS.684

7. Formate:tetrahydrofolate ligase (ADP-forming) (rxn00690_c0), EC 6.3.4.3
   ATP + Formate + Tetrahydrofolate => ADP + Phosphate + 10-Formyltetrahydrofolate  (cytosol_0)
   Genes: Shewanella_baltica_S5_bc05__testmultiplegenomes.RAST.CDS.547

8. 5,6,7,8-Tetrahydrofolate:NADP+ oxidoreductase (rxn00686_c0), EC 1.5.1.3
   NADP + Tetrahydrofolate <=> NADPH + H+ + Dihydrofolate  (cytosol_0)
   Genes: Shewanella_baltica_S5_bc05__testmultiplegenomes.RAST.CDS.683 or Shewanella_baltica_S5_bc05__testmultiplegenomes.RAST.CDS.3457

9. Dihydrofolate:NADP+ oxidoreductase (rxn01602_c0), EC 1.5.1.3
   NADP + Dihydrofolate <=> NADPH + H+ + Folate  (cytosol_0)
   Genes: Shewanella_baltica_S5_bc05__testmultiplegenomes.RAST.CDS.683 or Shewanella_baltica_S5_bc05__testmultiplegenomes.RAST.CDS.3457

Genes: Shewanella_baltica_S5_bc05__testmultiplegenomes.RAST.CDS.4069, Shewanella_baltica_S5_bc05__testmultiplegenomes.RAST.CDS.1631, Shewanella_baltica_S5_bc05__testmultiplegenomes.RAST.CDS.684, Shewanella_baltica_S5_bc05__testmultiplegenomes.RAST.CDS.547, Shewanella_baltica_S5_bc05__testmultiplegenomes.RAST.CDS.1834, Shewanella_baltica_S5_bc05__testmultiplegenomes.RAST.CDS.1153, Shewanella_baltica_S5_bc05__testmultiplegenomes.RAST.CDS.683, Shewanella_baltica_S5_bc05__testmultiplegenomes.RAST.CDS.3457